Glycerophospholipid metabolism in an organism or community that the file does not name
Subsystem of YT_bin_6_pep (JianfengLiu1/Biohydrogen_GEMs_iMeta), a genome-scale metabolic model of an organism or community that the file does not name. It holds 56 reactions and 5 genes.
The model file names no subsystems; reactions are grouped by the subsystem or pathway that their identifiers have in BiGG, VMH, KEGG or MetaCyc, so a group may be only a fragment of its pathway.

- 2-Acyl-sn-glycero-3-phosphoethanolamine (n-C14:0) + ATP + Tetradecanoate (n-C14:0) => AMP + Phosphatidylethanolamine (ditetradecanoyl, n-C14:0) + Diphosphate in the cytosol. 2-acyl-glycerophospho-ethanolamine acyltransferase (n-C14:0), encoded by YT_bin_6_GM001225.
- 2-Acyl-sn-glycero-3-phosphoethanolamine (n-C14:1) + ATP + Tetradecenoate (n-C14:1) => AMP + Phosphatidylethanolamine (ditetradec-7-enoyl, n-C14:1) + Diphosphate in the cytosol. 2-acyl-glycerophospho-ethanolamine acyltransferase (n-C14:1), encoded by YT_bin_6_GM001225.
- 2-Acyl-sn-glycero-3-phosphoethanolamine (n-C16:0) + ATP + Hexadecanoate (n-C16:0) => AMP + Phosphatidylethanolamine (dihexadecanoyl, n-C16:0) + Diphosphate in the cytosol. 2-acyl-glycerophospho-ethanolamine acyltransferase (n-C16:0) (EC 2.3.1.40), encoded by YT_bin_6_GM001225.
- 2-Acyl-sn-glycero-3-phosphoethanolamine (n-C18:0) + ATP + Octadecanoate (n-C18:0) => AMP + Phosphatidylethanolamine (dioctadecanoyl, n-C18:0) + Diphosphate in the cytosol. 2-acyl-glycerophospho-ethanolamine acyltransferase (n-C18:0) (EC 2.3.1.40), encoded by YT_bin_6_GM001225.
- 2-Acyl-sn-glycero-3-phosphoethanolamine (n-C18:1) + ATP + Octadecenoate (n-C18:1) => AMP + Phosphatidylethanolamine (dioctadec-11-enoyl, n-C18:1) + Diphosphate in the cytosol. 2-acyl-glycerophospho-ethanolamine acyltransferase (n-C18:1), encoded by YT_bin_6_GM001225.
- 2-Acyl-sn-glycero-3-phosphoglycerol (n-C14:0) + ATP + Tetradecanoate (n-C14:0) => AMP + Phosphatidylglycerol (ditetradecanoyl, n-C14:0) + Diphosphate in the cytosol. 2-acyl-glycerophospho-glycerol acyltransferase (n-C14:0), encoded by YT_bin_6_GM001225.
- 2-Acyl-sn-glycero-3-phosphoglycerol (n-C14:1) + ATP + Tetradecenoate (n-C14:1) => AMP + Phosphatidylglycerol (ditetradec-7-enoyl, n-C14:1) + Diphosphate in the cytosol. 2-acyl-glycerophospho-glycerol acyltransferase (n-C14:1), encoded by YT_bin_6_GM001225.
- 2-Acyl-sn-glycero-3-phosphoglycerol (n-C16:0) + ATP + Hexadecanoate (n-C16:0) => AMP + Phosphatidylglycerol (dihexadecanoyl, n-C16:0) + Diphosphate in the cytosol. 2-acyl-glycerophospho-glycerol acyltransferase (n-C16:0), encoded by YT_bin_6_GM001225.
- 2 Phosphatidylglycerol (dihexadecanoyl, n-C16:0) <=> Cardiolipin (tetrahexadecanoyl, n-C16:0) + Glycerol in the cytosol. Cardiolipin synthase (n-C16:0), encoded by YT_bin_6_GM000970.
- CDP-1,2-dihexadecanoylglycerol + Phosphatidylglycerol (dihexadecanoyl, n-C16:0) <=> Cardiolipin (tetrahexadecanoyl, n-C16:0) + CMP + H+ in the cytosol. CLS, no gene assigned.
- 2-Acyl-sn-glycero-3-phosphoglycerol (n-C18:0) + ATP + Octadecanoate (n-C18:0) => AMP + Phosphatidylglycerol (dioctadecanoyl, n-C18:0) + Diphosphate in the cytosol. 2-acyl-glycerophospho-glycerol acyltransferase (n-C18:0), encoded by YT_bin_6_GM001225.
- 2-Acyl-sn-glycero-3-phosphoglycerol (n-C18:1) + ATP + Octadecenoate (n-C18:1) => AMP + Phosphatidylglycerol (dioctadec-11-enoyl, n-C18:1) + Diphosphate in the cytosol. 2-acyl-glycerophospho-glycerol acyltransferase (n-C18:1), encoded by YT_bin_6_GM001225.
- 1,2-Diacyl-sn-glycerol (didodecanoyl, n-C12:0) + ATP => ADP + H+ + 1,2-didodecanoyl-sn-glycerol 3-phosphate in the cytosol. Diacylglycerol kinase (n-C12:0), no gene assigned.
- CTP + H+ + 1,2-didodecanoyl-sn-glycerol 3-phosphate => CDP-1,2-didodecanoylglycerol + Diphosphate in the cytosol. CDP-diacylglycerol synthetase (n-C12:0) (EC 2.7.7.41), encoded by YT_bin_6_GM000812.
- CDP-1,2-didodecanoylglycerol + Glycerol 3-phosphate => CMP + H+ + Phosphatidylglycerophosphate (didodecanoyl, n-C12:0) in the cytosol. Phosphatidylglycerol synthase (n-C12:0) (EC 2.7.8.5), encoded by YT_bin_6_GM001393.
- 1,2-Diacyl-sn-glycerol (dioctadecanoyl, n-C18:0) + ATP => ADP + H+ + 1,2-dioctadecanoyl-sn-glycerol 3-phosphate in the cytosol. Diacylglycerol kinase (n-C18:0), no gene assigned.
- CTP + H+ + 1,2-dioctadecanoyl-sn-glycerol 3-phosphate => CDP-1,2-dioctadecanoylglycerol + Diphosphate in the cytosol. CDP-diacylglycerol synthetase (n-C18:0) (EC 2.7.7.41), encoded by YT_bin_6_GM000812.
- CDP-1,2-dioctadecanoylglycerol + H2O => CMP + 2 H+ + 1,2-dioctadecanoyl-sn-glycerol 3-phosphate in the cytosol. CDP-Diacylglycerol pyrophostatase (n-C18:0) (EC 3.6.1.26), no gene assigned.
- 2-dodecanoyl-sn-glycerol 3-phosphate + H2O => Dodecanoate (n-C12:0) + Glycerol 3-phosphate + 2 H+ in the cytosol. Lysophospholipase L2 (2-acylglycerophosphotidate, n-C12:0) (EC 3.1.1.5), no gene assigned.
- 2-Acyl-sn-glycero-3-phosphoethanolamine (n-C12:0) + ATP + Dodecanoate (n-C12:0) => AMP + Phosphatidylethanolamine (didodecanoyl, n-C12:0) + Diphosphate in the cytosol. 2-acyl-glycerophospho-ethanolamine acyltransferase (n-C12:0), encoded by YT_bin_6_GM001225.
- 2-Acyl-sn-glycero-3-phosphoglycerol (n-C12:0) + ATP + Dodecanoate (n-C12:0) => AMP + Phosphatidylglycerol (didodecanoyl, n-C12:0) + Diphosphate in the cytosol. 2-acyl-glycerophospho-glycerol acyltransferase (n-C12:0), encoded by YT_bin_6_GM001225.
- Dodecanoyl-ACP (n-C12:0ACP) + Glycerol 3-phosphate => 1-dodecanoyl-sn-glycerol 3-phosphate + Acyl carrier protein in the cytosol. Glycerol-3-phosphate acyltransferase (C12:0) (EC 2.3.1.15), no gene assigned.
- 1-dodecanoyl-sn-glycerol 3-phosphate + Dodecanoyl-ACP (n-C12:0ACP) => Acyl carrier protein + 1,2-didodecanoyl-sn-glycerol 3-phosphate in the cytosol. 1-tetradecanoyl-sn-glycerol 3-phosphate O-acyltransferase (n-C12:0) (EC 2.3.1.51), no gene assigned.
- Glycerol 3-phosphate + Cis-hexadec-9-enoyl-[acyl-carrier protein] (n-C16:1) => 1-hexadec-9-enoyl-sn-glycerol 3-phosphate + Acyl carrier protein in the cytosol. Glycerol-3-phosphate acyltransferase (C16:1) (EC 2.3.1.15), no gene assigned.
- 1-hexadec-9-enoyl-sn-glycerol 3-phosphate + Cis-hexadec-9-enoyl-[acyl-carrier protein] (n-C16:1) => Acyl carrier protein + 1,2-dihexadec-9-enoyl-sn-glycerol 3-phosphate in the cytosol. 1-hexadec-7-enoyl-sn-glycerol 3-phosphate O-acyltransferase (n-C16:1) (EC 2.3.1.51), no gene assigned.
- CTP + H+ + 1,2-dihexadec-9-enoyl-sn-glycerol 3-phosphate => CDP-1,2-dihexadec-9-enoylglycerol + Diphosphate in the cytosol. CDP-diacylglycerol synthetase (n-C16:1) (EC 2.7.7.41), encoded by YT_bin_6_GM000812.
- CDP-1,2-dihexadec-9-enoylglycerol + Glycerol 3-phosphate => CMP + H+ + Phosphatidylglycerophosphate (dihexadec-9-enoyl, n-C16:1) in the cytosol. Phosphatidylglycerol synthase (n-C16:1) (EC 2.7.8.5), encoded by YT_bin_6_GM001393.
- CDP-1,2-dihexadecanoylglycerol + Glycerol 3-phosphate => CMP + H+ + Phosphatidylglycerophosphate (dihexadecanoyl, n-C16:0) in the cytosol. Phosphatidylglycerol synthase (n-C16:0) (EC 2.7.8.5), encoded by YT_bin_6_GM001393.
- 2-Acyl-sn-glycero-3-phosphoglycerol (n-C16:1) + H2O => Glycerophosphoglycerol + H+ + Hexadecenoate (n-C16:1) in the cytosol. Lysophospholipase L2 (2-acylglycerophosphoglycerol, n-C16:1), no gene assigned.
- Glycerophosphoglycerol + H2O => Glycerol 3-phosphate + Glycerol + H+ in the cytosol. Glycerophosphodiester phosphodiesterase (Glycerophosphoglycerol) (EC 3.1.4.46), encoded by YT_bin_6_GM000518.
- 2-Acyl-sn-glycero-3-phosphoethanolamine (n-C16:1) + ATP + Hexadecenoate (n-C16:1) => AMP + Phosphatidylethanolamine (dihexadec-9enoyl, n-C16:1) + Diphosphate in the cytosol. 2-acyl-glycerophospho-ethanolamine acyltransferase (n-C16:1), encoded by YT_bin_6_GM001225.
- 2-Acyl-sn-glycero-3-phosphoglycerol (n-C16:1) + ATP + Hexadecenoate (n-C16:1) => AMP + Phosphatidylglycerol (dihexadec-9-enoyl, n-C16:1) + Diphosphate in the cytosol. 2-acyl-glycerophospho-glycerol acyltransferase (n-C16:1), encoded by YT_bin_6_GM001225.
- H2O + 1,2-dioctadecanoyl-sn-glycerol 3-phosphate => 1,2-Diacyl-sn-glycerol (dioctadecanoyl, n-C18:0) + Phosphate in the periplasm. Phosphatidate phosphatase (periplasmic, n-C18:0), no gene assigned.
- H2O + Phosphatidylglycerophosphate (didodecanoyl, n-C12:0) => Phosphatidylglycerol (didodecanoyl, n-C12:0) + Phosphate in the periplasm. Phosphatidylglycerol phosphate phosphatase (periplasm, n-C14:0) (EC 3.1.3.27), no gene assigned.
- 2 Phosphatidylglycerol (didodecanoyl, n-C12:0) <=> Cardiolipin (tetradodecanoyl, n-C12:0) + Glycerol in the periplasm. Cardiolipin synthase (periplasmic, n-C12:0), no gene assigned.
- Cardiolipin (tetradodecanoyl, n-C12:0) + H2O => H+ + 1,2-didodecanoyl-sn-glycerol 3-phosphate + Phosphatidylglycerol (didodecanoyl, n-C12:0) in the periplasm. Cardiolipin hydrolase (periplasm, n-C12:0), no gene assigned.
- H2O + 1,2-didodecanoyl-sn-glycerol 3-phosphate => 1,2-Diacyl-sn-glycerol (didodecanoyl, n-C12:0) + Phosphate in the periplasm. Phosphatidate phosphatase (periplasmic, n-C12:0), no gene assigned.
- H2O + 1,2-didodecanoyl-sn-glycerol 3-phosphate => 2-dodecanoyl-sn-glycerol 3-phosphate + Dodecanoate (n-C12:0) in the periplasm. Phospholipase A1 (phosphatidate, n-C12:0) (periplasm) (EC 3.1.1.32), no gene assigned.
- H2O + Phosphatidylglycerol (didodecanoyl, n-C12:0) => 2-Acyl-sn-glycero-3-phosphoglycerol (n-C12:0) + Dodecanoate (n-C12:0) + H+ in the periplasm. Phospholipase A1 (phosphatidylglycerol, n-C12:0) (periplasm), no gene assigned.
- H2O + Phosphatidylglycerophosphate (dihexadecanoyl, n-C16:0) => Phosphatidylglycerol (dihexadecanoyl, n-C16:0) + Phosphate in the periplasm. Phosphatidylglycerol phosphate phosphatase (periplasm, n-C16:0) (EC 3.1.3.27), no gene assigned.
- H2O + Phosphatidylglycerol (dihexadecanoyl, n-C16:0) => 2-Acyl-sn-glycero-3-phosphoglycerol (n-C16:0) + H+ + Hexadecanoate (n-C16:0) in the periplasm. Phospholipase A1 (phosphatidylglycerol, n-C16:0) (periplasm), no gene assigned.
- H2O + Phosphatidylglycerophosphate (dihexadec-9-enoyl, n-C16:1) => Phosphatidylglycerol (dihexadec-9-enoyl, n-C16:1) + Phosphate in the periplasm. Phosphatidylglycerol phosphate phosphatase (periplasm, n-C16:1) (EC 3.1.3.27), no gene assigned.
- H2O + Phosphatidylglycerol (dihexadec-9-enoyl, n-C16:1) => 2-Acyl-sn-glycero-3-phosphoglycerol (n-C16:1) + H+ + Hexadecenoate (n-C16:1) in the periplasm. Phospholipase A1 (phosphatidylglycerol, n-C16:1) (periplasm), no gene assigned.
- H2O + Phosphatidylethanolamine (didodecanoyl, n-C12:0) => 2-Acyl-sn-glycero-3-phosphoethanolamine (n-C12:0) + Dodecanoate (n-C12:0) + H+ in the periplasm. Phospholipase A1 (phosphatidylethanolamine, n-C12:0) (periplasm), no gene assigned.
- H2O + Phosphatidylethanolamine (ditetradecanoyl, n-C14:0) => 2-Acyl-sn-glycero-3-phosphoethanolamine (n-C14:0) + H+ + Tetradecanoate (n-C14:0) in the periplasm. Phospholipase A1 (phosphatidylethanolamine, n-C14:0) (periplasm), no gene assigned.
- H2O + Phosphatidylethanolamine (ditetradec-7-enoyl, n-C14:1) => 2-Acyl-sn-glycero-3-phosphoethanolamine (n-C14:1) + H+ + Tetradecenoate (n-C14:1) in the periplasm. Phospholipase A1 (phosphatidylethanolamine, n-C14:1) (periplasm), no gene assigned.
- H2O + Phosphatidylethanolamine (dihexadec-9enoyl, n-C16:1) => 2-Acyl-sn-glycero-3-phosphoethanolamine (n-C16:1) + H+ + Hexadecenoate (n-C16:1) in the periplasm. Phospholipase A1 (phosphatidylethanolamine, n-C16:1) (periplasm), no gene assigned.
- H2O + Phosphatidylethanolamine (dioctadecanoyl, n-C18:0) => 2-Acyl-sn-glycero-3-phosphoethanolamine (n-C18:0) + H+ + Octadecanoate (n-C18:0) in the periplasm. Phospholipase A1 (phosphatidylethanolamine, n-C18:0) (periplasm) (EC 3.1.1.32), no gene assigned.
- H2O + Phosphatidylethanolamine (dioctadec-11-enoyl, n-C18:1) => 2-Acyl-sn-glycero-3-phosphoethanolamine (n-C18:1) + H+ + Octadecenoate (n-C18:1) in the periplasm. Phospholipase A1 (phosphatidylethanolamine, n-C18:1) (periplasm), no gene assigned.
- H2O + Phosphatidylglycerol (ditetradecanoyl, n-C14:0) => 2-Acyl-sn-glycero-3-phosphoglycerol (n-C14:0) + H+ + Tetradecanoate (n-C14:0) in the periplasm. Phospholipase A1 (phosphatidylglycerol, n-C14:0) (periplasm), no gene assigned.
- H2O + Phosphatidylglycerol (ditetradec-7-enoyl, n-C14:1) => 2-Acyl-sn-glycero-3-phosphoglycerol (n-C14:1) + H+ + Tetradecenoate (n-C14:1) in the periplasm. Phospholipase A1 (phosphatidylglycerol, n-C14:1) (periplasm), no gene assigned.
- H2O + Phosphatidylglycerol (dioctadecanoyl, n-C18:0) => 2-Acyl-sn-glycero-3-phosphoglycerol (n-C18:0) + H+ + Octadecanoate (n-C18:0) in the periplasm. Phospholipase A1 (phosphatidylglycerol, n-C18:0) (periplasm), no gene assigned.
- H2O + Phosphatidylglycerol (dioctadec-11-enoyl, n-C18:1) => 2-Acyl-sn-glycero-3-phosphoglycerol (n-C18:1) + H+ + Octadecenoate (n-C18:1) in the periplasm. Phospholipase A1 (phosphatidylglycerol, n-C18:1) (periplasm), no gene assigned.
- 5 H+ + 3 NADH + Sulfite => 3 H2O + Hydrogen sulfide + 3 NAD+ in the cytosol. Sulfite reductase, no gene assigned.
- CDP-1,2-dihexadecanoylglycerol + H2O => CMP + 2 H+ + 1,2-dihexadecanoyl-sn-glycerol 3-phosphate in the cytosol. CDP-Diacylglycerol pyrophostatase (n-C16:0) (EC 3.6.1.26), no gene assigned.
- CTP + H+ + 1,2-dihexadecanoyl-sn-glycerol 3-phosphate => CDP-1,2-dihexadecanoylglycerol + Diphosphate in the cytosol. CDP-diacylglycerol synthetase (n-C16:0) (EC 2.7.7.41), encoded by YT_bin_6_GM000812.